ABC transporters - Chlamydia trachomatis D/SotonD5
KEGG pathway ctro02010
Organism: Chlamydia trachomatis D/SotonD5 (Prokaryotes > Bacteria > Chlamydiota > Chlamydia)
Derived from the reference map by orthology, which does not show that the pathway is active here.
Class: Environmental Information Processing > Membrane transport

Interactions and regulation (reference wiring, genes placed by orthology)
- Key: -> activation, -| inhibition, => induced expression, =| repressed expression, --- binding, -+- dissociation, ..> indirect effect, -/- lost interaction, ... state change.
- L-Arginine is linked to SOTOND5_00399 [artJ] (relation type not given)
- Lipoprotein is linked to the complex of SOTOND5_00156 [lolD] + SOTOND5_00155 [lolC_E_F] (relation type not given)
- L-Arginine/L-Lysine/L-Histidine is linked to the complex of SOTOND5_00131 [artQ] + SOTOND5_00132 [artR] (relation type not given)
- Lipopolysaccharide is linked to the complex of SOTOND5_00692 [lptB] + SOTOND5_00895 [lptG] + SOTOND5_00896 [lptF] (relation type not given)
- Oligopeptide is linked to the complex of SOTOND5_00206 [oppF] + SOTOND5_00207 [oppD] + SOTOND5_00205 [oppC] + SOTOND5_00204 [oppB] + SOTOND5_00203 [oppA] (relation type not given)
- Zinc cation is linked to the complex of SOTOND5_00437 [znuC] + SOTOND5_00438 [znuB] + SOTOND5_00436 [znuA] (relation type not given)
- Zinc cation/Manganese/Fe2+ is linked to the complex of SOTOND5_00071 [troB] + SOTOND5_00073 [troD] + SOTOND5_00072 [troC] + SOTOND5_00070 [troA] (relation type not given)
- Biotin is linked to SOTOND5_00376 [bioY] (relation type not given)
- Biotin is linked to SOTOND5_00376 [bioY] (relation type not given)

Genes
- SOTOND5_00399: putative ABC transporter arginine-biding protein [K09996]
- SOTOND5_00131: amino acid ABC transporter permease [K17077]
- SOTOND5_00132: putative amino-acid ABC transporter ATP-binding protein YecC [K23060; EC 7.4.2.1]
- SOTOND5_00203: oligopeptide ABC transporter substrate-binding protein OppA [K15580]
- SOTOND5_00204: oligopeptide transporter permease [K15581]
- SOTOND5_00205: oligopeptide ABC transporter permease OppC [K15582]
- SOTOND5_00207: dipeptide transporter ATP-binding subunit [K15583]
- SOTOND5_00206: oligopeptide transporter ATP-binding component [K10823]
- SOTOND5_00436: high-affinity zinc transporter periplasmic component [K09815]
- SOTOND5_00438: high-affinity zinc transporter membrane component [K09816]
- SOTOND5_00437: hemin importer ATP-binding subunit [K09817; EC 7.2.2.20]
- SOTOND5_00070: high-affinity zinc transporter periplasmic component [K11707]
- SOTOND5_00072: high-affinity zinc transporter membrane component [K11708]
- SOTOND5_00073: anchored repeat-type ABC transporter, permease subunit [K11709]
- SOTOND5_00071: manganese/iron transporter ATP-binding protein [K11710; EC 7.2.2.5]
- SOTOND5_00376: BioY family protein [K03523]
- SOTOND5_00155: outer membrane-specific lipoprotein transporter subunit LolE [K09808]
- SOTOND5_00156: lipoprotein transporter ATP-binding subunit [K09810; EC 7.6.2.-]
- SOTOND5_00896: putative permeases [K07091]
- SOTOND5_00895: putative permeases [K11720]
- SOTOND5_00692: lipopolysaccharide ABC transporter ATP-binding protein [K06861; EC 7.5.2.5]
